Cardiolipin Biosynthesis CL(i-12:0/a-21:0/i-19:0/i-18:0)[rac] (SMP0370055, PW375939)

Organism: Homo sapiens
Category: Metabolite Pathway / Metabolic

Summary
Cardiolipin (CL) is an important component of the inner mitochondrial membrane where it constitutes about 20% of the total lipid composition. It is essential for the optimal function of numerous enzymes that are involved in mitochondrial energy metabolism (Wikipedia). Cardiolipin biosynthesis occurs mainly in the mitochondria, but there also exists an alternative synthesis route for CDP-diacylglycerol that takes place in the endoplasmic reticulum. This second route may supplement this pathway. All membrane-localized enzymes are coloured dark green in the image. First, dihydroxyacetone phosphate (or glycerone phosphate) from glycolysis is used by the cytosolic enzyme glycerol-3-phosphate dehydrogenase [NAD(+)] to synthesize sn-glycerol 3-phosphate. Second, the mitochondrial outer membrane enzyme glycerol-3-phosphate acyltransferase esterifies an acyl-group to the sn-1 position of sn-glycerol 3-phosphate to form 1-acyl-sn-glycerol 3-phosphate (lysophosphatidic acid or LPA). Third, the enzyme 1-acyl-sn-glycerol-3-phosphate acyltransferase converts LPA into phosphatidic acid (PA or 1,2-diacyl-sn-glycerol 3-phosphate) by esterifying an acyl-group to the sn-2 position of the glycerol backbone. PA is then transferred to the inner mitochondrial membrane to continue cardiolipin synthesis. Fourth, magnesium-dependent phosphatidate cytidylyltransferase catalyzes the conversion of PA into CDP-diacylglycerol. Fifth, CDP-diacylglycerol--glycerol-3-phosphate 3-phosphatidyltransferase synthesizes phosphatidylglycerophosphate (PGP). Sixth, phosphatidylglycerophosphatase and protein-tyrosine phosphatase dephosphorylates PGP to form phosphatidylglycerol (PG). Last, cardiolipin synthase catalyzes the synthesis of cardiolipin by transferring a phosphatidyl group from a second CDP-diacylglycerol to PG. It requires a divalent metal cation cofactor.

Proteins
Glycerol-3-phosphate dehydrogenase [NAD(+)], cytoplasmic (GPD1, P21695); 1-Acyl-sn-glycerol-3-phosphate acyltransferase epsilon (AGPAT5, Q9NUQ2); Phosphatidate cytidylyltransferase 2 (CDS2, O95674); CDP-diacylglycerol--glycerol-3-phosphate 3-phosphatidyltransferase, mitochondrial (PGS1, Q32NB8); Phosphatidylglycerophosphatase and protein-tyrosine phosphatase 1 (PTPMT1, Q8WUK0); Cardiolipin synthase (CRLS1, Q9UJA2); Glycerol-3-phosphate acyltransferase

Genes in the diagram
GPAM

Metabolites
Anteisoheneicosanoyl-CoA; CDP-DG(i-12:0/a-21:0); CDP-DG(i-19:0/i-18:0); Coenzyme A; Cytidine monophosphate; Cytidine triphosphate; Dihydroxyacetone phosphate; Glycerol 3-phosphate; Hydrogen Ion; Isododecanoyl-CoA; LysoPA(i-12:0/0:0); NAD; NADH; PA(i-12:0/a-21:0); PG(16:0/16:0); PGP(i-12:0/a-21:0); Phosphate; Pyrophosphate; Water

Reactions among these elements
1. Dihydroxyacetone phosphate + NADH => Glycerol 3-phosphate + NAD; enzyme: Glycerol-3-phosphate dehydrogenase [NAD(+)], cytoplasmic (GPD1)
2. Isododecanoyl-CoA + Glycerol 3-phosphate => Coenzyme A + LysoPA(i-12:0/0:0); enzyme: Glycerol-3-phosphate acyltransferase (GPAM)
3. LysoPA(i-12:0/0:0) + Anteisoheneicosanoyl-CoA => PA(i-12:0/a-21:0) + Coenzyme A; enzyme: 1-Acyl-sn-glycerol-3-phosphate acyltransferase epsilon (AGPAT5)
4. Cytidine triphosphate + PA(i-12:0/a-21:0) => Pyrophosphate + CDP-DG(i-12:0/a-21:0); enzyme: Phosphatidate cytidylyltransferase 2 (CDS2)
5. CDP-DG(i-12:0/a-21:0) + Glycerol 3-phosphate => PGP(i-12:0/a-21:0) + Cytidine monophosphate; enzyme: CDP-diacylglycerol--glycerol-3-phosphate 3-phosphatidyltransferase, mitochondrial (PGS1)

References
PMID 16678169, PMID 21173190, PMID 22409430, PMID 16460752, PMID 24549054, PMID 7772607, PMID 14702039, PMID 17974005